One subsystem of 2702.512 (emmamglass/bacterialvaginosis_interactions), a genome-scale metabolic model of Gardnerella vaginalis: 11 reactions and 8 genes.
The model file names no subsystems; reactions are grouped by the subsystem or pathway that their identifiers have in BiGG, VMH, KEGG or MetaCyc, so a group may be only a fragment of its pathway.
The model names genes by KEGG entries, such as xya:ET471_03330. These are probably homologs, not this organism's own genes.

reaction | equation | compartment | EC | gene rule | PMID
Dihydroneopterin Aldolase | Dihydroneopterin <-> Glycolaldehyde + 6-hydroxymethyl dihydropterin | cytosol | 4.1.2.25 | xya:ET471_03330 or gvg:HMPREF0421_20443 | -
2-amino-4-hydroxy-6-hydroxymethyldihydropteridine diphosphokinase | 6-hydroxymethyl dihydropterin + ATP <-> 2-Amino-4-hydroxy-6-hydroxymethyl-7-8-dihydropteridinediphosphate + AMP + 2 H+ | cytosol | 2.7.6.3 | gva:HMPREF0424_0664 or xya:ET471_03330 or gvg:HMPREF0421_20443 | -
(2-amino-4-hydroxy-7,8-dihydropteridin-6-yl)methyl-diphosphate:4-aminobenzoate 2-amino-4-hydroxydihydropteridine-6-methenyltransferase | ABEE + 2-Amino-4-hydroxy-6-hydroxymethyl-7-8-dihydropteridinediphosphate -> PPi + Dihydropteroate | cytosol | 2.5.1.15 | gva:HMPREF0424_0665 | -
7,8-dihydrofolate synthetase | Dihydropteroate + ATP + L-Glutamate -> ADP + Phosphate + H+ + Dihydrofolate | cytosol | 6.3.2.12, 6.3.2.17 | gva:HMPREF0424_0464 | -
2-Amino-4-hydroxy-6-hydroxymethyl-7,8-dihydropteridine:4- | ABEE + 6-hydroxymethyl dihydropterin <-> H2O + Dihydropteroate | cytosol | 2.5.1.15 | gva:HMPREF0424_0665 | -
Aminodeoxychorismate Synthase | L-Glutamine + Chorismate <-> ADC + L-Glutamate | cytosol | 2.6.1.85 | rha:RHA1_ro06665 | -
Molybdenum Cofactor Biosynthesis Protein 1 | H2O + GTP -> 8-amino-2,12,12-trihydroxy-4,4a,5a,6,9,10,11,11a,12,12a-decahydro-[1,3,2]dioxaphosphinino[4',5':5,6]pyrano[3,2-g]pteridine 2-oxide + PPi + H+ | cytosol | 4.1.99.18 | mtuh:I917_06110 | -
Gtp 8,9-Hydrolase | H2O + GTP -> Formamidopyrimidine nucleoside triphosphate + H+ | cytosol | 3.5.4.16 | fmo:C4N19_01830 | -
Formamidopyrimidine Nucleoside Triphosphate Amidohydrolase | H2O + Formamidopyrimidine nucleoside triphosphate <-> 2,5-Diaminopyrimidine nucleoside triphosphate + Formate + H+ | cytosol | 3.5.4.16 | fmo:C4N19_01830 | -
2,5-Diaminopyrimidine Nucleoside Triphosphate Mutase | 2,5-Diaminopyrimidine nucleoside triphosphate <-> 2,5-Diamino-6-(5'-triphosphoryl-3',4'-trihydroxy-2'-oxopentyl)- amino-4-oxopyrimidine | cytosol | 3.5.4.16 | fmo:C4N19_01830 | -
2-Amino-4-Hydroxy-6-(Erythro-1,2,3-Trihydroxypropyl) Dihydropteridine Triphosphate Hydrolase | 2,5-Diamino-6-(5'-triphosphoryl-3',4'-trihydroxy-2'-oxopentyl)- amino-4-oxopyrimidine -> 7,8-Dihydroneopterin 3'-triphosphate + H2O | cytosol | 3.5.4.16 | fmo:C4N19_01830 | -

Subsystem: Folate biosynthesis